One subsystem of Psychrobacter_cryohalolentis_S24_bc20_testmultiplegenomes (TheMEMOLab/SalmonMicrobialGenomeAtlas_SMGA), a genome-scale metabolic model of Psychrobacter cryohalolentis: 10 reactions and 6 genes.

1. Erythronate 4-phosphate (4per) dehydrogenase, EC 1.1.1.290
   4-Phospho-D-erythronate + Nicotinamide adenine dinucleotide <=> proton + Nicotinamide adenine dinucleotide - reduced + 2-Oxo-3-hydroxy-4-phosphobutanoate  (cytosol)
   Genes: Psychrobacter_cryohalolentis_S24_bc20__testmultiplegenomes.RAST.CDS.330

2. O-Phospho-4-hydroxy-L-threonine:2-oxoglutarate aminotransferase, EC 2.6.1.52
   L-glutamate + 2-Oxo-3-hydroxy-4-phosphobutanoate <=> 2-Oxoglutarate + O-Phospho-4-hydroxy-L-threonine  (cytosol)
   Genes: Psychrobacter_cryohalolentis_S24_bc20__testmultiplegenomes.RAST.CDS.1559

3. 4-Hydroxy-L-threonine synthase, EC 4.2.3, 4.2.3.1
   Water + O-Phospho-4-hydroxy-L-threonine => 4-Hydroxy-L-threonine + hydrogenphosphate  (cytosol)
   Genes: Psychrobacter_cryohalolentis_S24_bc20__testmultiplegenomes.RAST.CDS.2645

4. NAD-dependent threonine 4-phosphate dehydrogenase
   Nicotinamide adenine dinucleotide + O-Phospho-4-hydroxy-L-threonine <=> 2-Amino-3-oxo-4-phosphonooxybutyrate + proton + Nicotinamide adenine dinucleotide - reduced  (cytosol)
   Genes: Psychrobacter_cryohalolentis_S24_bc20__testmultiplegenomes.RAST.CDS.1584

5. 4-(phosphonooxy)threonine:NAD oxidoreductase
   Nicotinamide adenine dinucleotide + O-Phospho-4-hydroxy-L-threonine <=> 3-Amino-2-oxopropyl phosphate + Carbon dioxide + Nicotinamide adenine dinucleotide - reduced  (cytosol)
   Genes: Psychrobacter_cryohalolentis_S24_bc20__testmultiplegenomes.RAST.CDS.1584

6. pyridoxine 5-phosphate synthase
   3-Amino-2-oxopropyl phosphate + 1-deoxy-D-xylulose 5-phosphate => 2 Water + proton + Pyridoxine 5-phosphate + hydrogenphosphate  (cytosol)
   Genes: Psychrobacter_cryohalolentis_S24_bc20__testmultiplegenomes.RAST.CDS.408

7. Pyridoxine 5-Phosphate Oxidase
   O2 + Pyridoxine 5-phosphate => Hydrogen peroxide + Pyridoxal 5-phosphate  (cytosol)
   Genes: Psychrobacter_cryohalolentis_S24_bc20__testmultiplegenomes.RAST.CDS.1124

8. pyridoxine 5-phosphate oxidase (anaerboic
   Nicotinamide adenine dinucleotide + Pyridoxine 5-phosphate => proton + Nicotinamide adenine dinucleotide - reduced + Pyridoxal 5-phosphate  (cytosol)

9. Pyridoxamine 5-Phosphate Oxidase
   Water + O2 + Pyridoxamine 5-phosphate => Hydrogen peroxide + Ammonium + Pyridoxal 5-phosphate  (cytosol)
   Genes: Psychrobacter_cryohalolentis_S24_bc20__testmultiplegenomes.RAST.CDS.1124

10. Pyridoxal Kinase, EC 2.7.1.35
   ATP + Pyridoxal => ADP + proton + Pyridoxal 5-phosphate  (cytosol)

Genes: Psychrobacter_cryohalolentis_S24_bc20__testmultiplegenomes.RAST.CDS.2645, Psychrobacter_cryohalolentis_S24_bc20__testmultiplegenomes.RAST.CDS.1559, Psychrobacter_cryohalolentis_S24_bc20__testmultiplegenomes.RAST.CDS.1124, Psychrobacter_cryohalolentis_S24_bc20__testmultiplegenomes.RAST.CDS.408, Psychrobacter_cryohalolentis_S24_bc20__testmultiplegenomes.RAST.CDS.330, Psychrobacter_cryohalolentis_S24_bc20__testmultiplegenomes.RAST.CDS.1584

Subsystem: Vitamin B6 metabolism